D-Glutamine and D-glutamate metabolism in Limosilactobacillus reuteri
Subsystem of Lactobacillus reuteri strain 117w (Tjmoutinho/Lactobacillus), a genome-scale metabolic model of Limosilactobacillus reuteri. It holds 3 reactions and 3 genes.
The model file names no subsystems; reactions are grouped by the subsystem or pathway that their identifiers have in BiGG, VMH, KEGG or MetaCyc, so a group may be only a fragment of its pathway.

1. glutamate racemase (rxn00193_c), EC 5.1.1.3
   L-Glutamate <-> D-Glutamate  (cytosol)
   Genes: 1598_._323_._peg_._349 or 1598_._323_._peg_._1594

2. UDP-N-acetylmuramoyl-L-alanine:D-glutamate ligase(ADP-forming) (rxn02008_c), EC 6.3.2.9
   ATP + D-Glutamate + UDP-N-acetylmuramoyl-L-alanine -> ADP + Phosphate + H+ + UDP-N-acetylmuramoyl-L-alanyl-D-glutamate  (cytosol)
   Genes: 1598_._323_._peg_._1573

3. UDP-N-acetylmuramate:L-alanine ligase (ADP-forming) (rxn02286_c), EC 6.3.2.8
   ATP + L-Alanine + UDP-MurNAc -> ADP + Phosphate + H+ + UDP-N-acetylmuramoyl-L-alanine  (cytosol)

Genes: 1598_._323_._peg_._1573, 1598_._323_._peg_._349, 1598_._323_._peg_._1594